One subsystem of Model Exported from COBRA Toolbox (hongzhonglu/yeast_GEM_multi_omics_analysis), a genome-scale metabolic model of Saccharomyces cerevisiae S288C: 32 reactions and 8 genes.

1. peroxisomal acyl-CoA thioesterase
   H2O + palmitoyl-CoA -> CoA + H+ + palmitate  (cytoplasm)
   Genes: TES1

2. elongase I (3-oxotetradecanoyl-CoA)
   lauroyl-CoA + malonyl-CoA + H+ -> CO2 + CoA + 3-oxotetradecanoyl-CoA  (cytoplasm)
   Genes: ELO1

3. B-ketoacyl-CoA reductase ((S)-3-hydroxytetradecanoyl-CoA)
   H+ + 3-oxotetradecanoyl-CoA + NADPH -> NADP(+) + (S)-3-hydroxytetradecanoyl-CoA  (cytoplasm)
   Genes: IFA38

4. B-hydroxyacyl-CoA dehydratase (trans-tetradec-2-enoyl-CoA)
   (S)-3-hydroxytetradecanoyl-CoA <-> H2O + trans-tetradec-2-enoyl-CoA  (cytoplasm)
   Genes: PHS1

5. trans-2-enoyl-CoA reductase (n-C14:0CoA)
   H+ + NADPH + trans-tetradec-2-enoyl-CoA -> myristoyl-CoA + NADP(+)  (cytoplasm)
   Genes: TSC13

6. elongase I (3-oxopalmitoyl-CoA)
   malonyl-CoA + H+ + myristoyl-CoA -> CO2 + CoA + 3-oxopalmitoyl-CoA  (cytoplasm)
   Genes: ELO1

7. B-ketoacyl-CoA reductase ((S)-3-hydroxypalmitoyl-CoA)
   H+ + 3-oxopalmitoyl-CoA + NADPH -> NADP(+) + (S)-3-hydroxypalmitoyl-CoA  (cytoplasm)
   Genes: IFA38

8. B-hydroxyacyl-CoA dehydratase (trans-hexadec-2-enoyl-CoA)
   (S)-3-hydroxypalmitoyl-CoA <-> H2O + trans-hexadec-2-enoyl-CoA  (cytoplasm)
   Genes: PHS1

9. trans-2-enoyl-CoA reductase (n-C16:0CoA)
   H+ + NADPH + trans-hexadec-2-enoyl-CoA -> palmitoyl-CoA + NADP(+)  (cytoplasm)
   Genes: TSC13

10. elongase II (3-oxooctadecanoyl-CoA)
   malonyl-CoA + H+ + palmitoyl-CoA -> CO2 + CoA + 3-oxooctadecanoyl-CoA  (cytoplasm)
   Genes: ELO2

11. B-ketoacyl-CoA reductase (3-hydroxyoctadecanoyl-CoA)
   H+ + 3-oxooctadecanoyl-CoA + NADPH -> NADP(+) + 3-hydroxyoctadecanoyl-CoA  (cytoplasm)
   Genes: IFA38

12. B-hydroxyacyl-CoA dehydratase (trans-octadec-2-enoyl-CoA)
   3-hydroxyoctadecanoyl-CoA <-> H2O + trans-octadec-2-enoyl-CoA  (cytoplasm)
   Genes: PHS1

13. trans-2-enoyl-CoA reductase (n-C18:0CoA)
   H+ + NADPH + trans-octadec-2-enoyl-CoA -> stearoyl-CoA + NADP(+)  (cytoplasm)
   Genes: TSC13

14. elongase II or III (3-oxoicosanoyl-CoA)
   malonyl-CoA + H+ + stearoyl-CoA -> CO2 + CoA + 3-oxoicosanoyl-CoA  (cytoplasm)
   Genes: ELO2 or ELO3

15. B-ketoacyl-CoA reductase (3-hydroxyicosanoyl-CoA)
   H+ + 3-oxoicosanoyl-CoA + NADPH -> NADP(+) + 3-hydroxyicosanoyl-CoA  (cytoplasm)
   Genes: IFA38

16. B-hydroxyacyl-CoA dehydratase (trans-icos-2-enoyl-CoA)
   3-hydroxyicosanoyl-CoA <-> H2O + trans-icos-2-enoyl-CoA  (cytoplasm)
   Genes: PHS1

17. trans-2-enoyl-CoA reductase (n-C20:0CoA)
   H+ + NADPH + trans-icos-2-enoyl-CoA -> icosanoyl-CoA + NADP(+)  (cytoplasm)
   Genes: TSC13

18. elongase II or III (3-oxodocosanoyl-CoA)
   malonyl-CoA + H+ + icosanoyl-CoA -> CO2 + CoA + 3-oxodocosanoyl-CoA  (cytoplasm)
   Genes: ELO2 or ELO3

19. B-ketoacyl-CoA reductase (3-hydroxydocosanoyl-CoA)
   H+ + 3-oxodocosanoyl-CoA + NADPH -> NADP(+) + 3-hydroxydocosanoyl-CoA  (cytoplasm)
   Genes: IFA38

20. B-hydroxyacyl-CoA dehydratase (trans-docos-2-enoyl-CoA)
   3-hydroxydocosanoyl-CoA <-> H2O + trans-docos-2-enoyl-CoA  (cytoplasm)
   Genes: PHS1

21. trans-2-enoyl-CoA reductase (n-C22:0CoA)
   H+ + NADPH + trans-docos-2-enoyl-CoA -> docosanoyl-CoA + NADP(+)  (cytoplasm)
   Genes: TSC13

22. elongase II or III (3-oxotetracosanoyl-CoA)
   malonyl-CoA + H+ + docosanoyl-CoA -> CO2 + CoA + 3-oxotetracosanoyl-CoA  (cytoplasm)
   Genes: ELO2 or ELO3

23. B-ketoacyl-CoA reductase (3-hydroxytetracosanoyl-CoA)
   H+ + 3-oxotetracosanoyl-CoA + NADPH -> NADP(+) + 3-hydroxytetracosanoyl-CoA  (cytoplasm)
   Genes: IFA38
   Note: MetaNetX ID curated (PR #220)

24. B-hydroxyacyl-CoA dehydratase (trans-tetracos-2-enoyl-CoA)
   3-hydroxytetracosanoyl-CoA -> H2O + trans-tetracos-2-enoyl-CoA  (cytoplasm)
   Genes: PHS1
   Note: MetaNetX ID curated (PR #220) | rxnDirection curated (PR #227)

25. trans-2-enoyl-CoA reductase (n-C24:0CoA)
   H+ + NADPH + trans-tetracos-2-enoyl-CoA -> tetracosanoyl-CoA + NADP(+)  (cytoplasm)
   Genes: TSC13

26. elongase III (3-oxohexacosanoyl-CoA)
   malonyl-CoA + H+ + tetracosanoyl-CoA -> CO2 + CoA + 3-oxohexacosanoyl-CoA  (cytoplasm)
   Genes: ELO3

27. B-ketoacyl-CoA reductase ((S)-3-hydroxyhexacosanoyl-CoA)
   H+ + 3-oxohexacosanoyl-CoA + NADPH -> NADP(+) + (S)-3-hydroxyhexacosanoyl-CoA  (cytoplasm)
   Genes: IFA38

28. B-hydroxyacyl-CoA dehydratase (trans-hexacos-2-enoyl-CoA)
   (S)-3-hydroxyhexacosanoyl-CoA <-> H2O + trans-hexacos-2-enoyl-CoA  (cytoplasm)
   Genes: PHS1

29. trans-2-enoyl-CoA reductase (n-C26:0CoA)
   H+ + NADPH + trans-hexacos-2-enoyl-CoA -> NADP(+) + hexacosanoyl-CoA  (cytoplasm)
   Genes: TSC13

30. stearoyl-CoA desaturase (n-C18:0CoA -> n-C18:1CoA), ER membrane
   H+ + stearoyl-CoA + oxygen + NADH -> 2 H2O + NAD + oleoyl-CoA  (cytoplasm)
   Genes: OLE1

31. palmitoyl-CoA desaturase (n-C16:0CoA -> n-C16:1CoA), ER membrane
   H+ + palmitoyl-CoA + oxygen + NADH -> 2 H2O + palmitoleoyl-CoA(4-) + NAD  (cytoplasm)
   Genes: OLE1

32. palmitoyl-CoA hydrolase
   H2O + trans-2,cis-9-octadecadienoyl-CoA -> CoA + H+ + (9Z,12Z)-octadecadienoate  (cytoplasm)
   Note: metabolites observed in metabolomics data (PR #156)

Genes: TES1, ELO1, ELO2, ELO3, IFA38, PHS1, TSC13, OLE1

Subsystem: Biosynthesis of unsaturated fatty acids